Sedimentibacter.8_gf (freiburgermsu/MSCommunity): Pyrimidine metabolism
Organism: an organism or community that the file does not name
54 reactions and 28 genes.
The model file names no subsystems; reactions are grouped by the subsystem or pathway that their identifiers have in BiGG, VMH, KEGG or MetaCyc, so a group may be only a fragment of its pathway.

- ATP + CMP + H+ ⇌ ADP + CDP in the cytosol. ATP:CMP phosphotransferase (EC 2.7.4.14, 2.7.4.25), encoded by fde5fbd4507f68a2eabc92fb449d9965_665.
- CDP + trdrd → H2O + dCDP + trdox in the cytosol. 2'-Deoxycytidine diphosphate:oxidized-thioredoxin 2'-oxidoreductase (EC 1.17.4.1), no gene assigned.
- ATP + H+ + dCMP ⇌ ADP + dCDP in the cytosol. ATP:dCMP phosphotransferase (EC 2.7.4.14, 2.7.4.25), encoded by fde5fbd4507f68a2eabc92fb449d9965_665.
- dCTP + Cytidine ⇌ CMP + H+ + dCDP in the cytosol. dCTP:cytidine 5'-phosphotransferase (EC 2.7.1.48), encoded by fde5fbd4507f68a2eabc92fb449d9965_1072 or fde5fbd4507f68a2eabc92fb449d9965_1268.
- Uridine + dCTP ⇌ H+ + UMP + dCDP in the cytosol. dCTP:uridine 5'-phosphotransferase (EC 2.7.1.48), encoded by fde5fbd4507f68a2eabc92fb449d9965_1072 or fde5fbd4507f68a2eabc92fb449d9965_1268.
- dATP + Uridine ⇌ H+ + UMP + dADP in the cytosol. dATP:uridine 5'-phosphotransferase (EC 2.7.1.48), encoded by fde5fbd4507f68a2eabc92fb449d9965_1072 or fde5fbd4507f68a2eabc92fb449d9965_1268.
- H2O + UMP → Phosphate + Uridine in the cytosol. Uridine 5'-monophosphate phosphohydrolase (EC 3.1.3.5), encoded by fde5fbd4507f68a2eabc92fb449d9965_1524 or fde5fbd4507f68a2eabc92fb449d9965_746.
- Uridine + TTP → H+ + UMP + dTDP in the cytosol. dTTP:uridine 5'-phosphotransferase (EC 2.7.1.48), encoded by fde5fbd4507f68a2eabc92fb449d9965_1072 or fde5fbd4507f68a2eabc92fb449d9965_1268.
- dGTP + Uridine ⇌ H+ + UMP + dGDP in the cytosol. dGTP:uridine 5'-phosphotransferase (EC 2.7.1.48), encoded by fde5fbd4507f68a2eabc92fb449d9965_1072 or fde5fbd4507f68a2eabc92fb449d9965_1268.
- ATP + H+ + UMP ⇌ ADP + UDP in the cytosol. ATP:UMP phosphotransferase (EC 2.7.4.14, 2.7.4.22, 2.7.4.4), encoded by fde5fbd4507f68a2eabc92fb449d9965_775.
- Uridine + dUTP ⇌ H+ + UMP + dUDP in the cytosol. dUTP:uridine 5'-phosphotransferase (EC 2.7.1.48), encoded by fde5fbd4507f68a2eabc92fb449d9965_1072 or fde5fbd4507f68a2eabc92fb449d9965_1268.
- ITP + Uridine ⇌ H+ + IDP + UMP in the cytosol. ITP:uridine 5'-phosphotransferase (EC 2.7.1.48), encoded by fde5fbd4507f68a2eabc92fb449d9965_1268.
- ITP + Cytidine ⇌ CMP + H+ + IDP in the cytosol. ITP:cytidine 5'-phosphotransferase (EC 2.7.1.48), encoded by fde5fbd4507f68a2eabc92fb449d9965_1268.
- dUTP + Cytidine ⇌ CMP + H+ + dUDP in the cytosol. dUTP:cytidine 5'-phosphotransferase (EC 2.7.1.48), encoded by fde5fbd4507f68a2eabc92fb449d9965_1072 or fde5fbd4507f68a2eabc92fb449d9965_1268.
- ATP + H+ + dUMP ⇌ ADP + dUDP in the cytosol. ATP:dUMP phosphotransferase (EC 2.7.4.4, 2.7.4.9), encoded by fde5fbd4507f68a2eabc92fb449d9965_1044.
- dGTP + Cytidine ⇌ CMP + H+ + dGDP in the cytosol. dGTP:cytidine 5'-phosphotransferase (EC 2.7.1.48), encoded by fde5fbd4507f68a2eabc92fb449d9965_1072 or fde5fbd4507f68a2eabc92fb449d9965_1268.
- ATP + H+ + dTMP ⇌ ADP + dTDP in the cytosol. ATP:dTMP phosphotransferase (EC 2.7.4.12, 2.7.4.13, 2.7.4.9), encoded by fde5fbd4507f68a2eabc92fb449d9965_1044.
- ATP + dTDP → ADP + TTP in the cytosol. ATP:dTDP phosphotransferase (EC 2.7.4.6), no gene assigned.
- TTP + Cytidine → CMP + H+ + dTDP in the cytosol. dTTP:cytidine 5'-phosphotransferase (EC 2.7.1.48), encoded by fde5fbd4507f68a2eabc92fb449d9965_1072 or fde5fbd4507f68a2eabc92fb449d9965_1268.
- UTP + Uridine → UDP + H+ + UMP in the cytosol. UTP:uridine 5'-phosphotransferase (EC 2.7.1.48), encoded by fde5fbd4507f68a2eabc92fb449d9965_1072 or fde5fbd4507f68a2eabc92fb449d9965_1268.
- H2O + Uridine ⇌ Uracil + D-Ribose in the cytosol. Uridine ribohydrolase (EC 3.2.2.3, 3.2.2.8), encoded by fde5fbd4507f68a2eabc92fb449d9965_1215.
- Uracil + PRPP → PPi + H+ + UMP in the cytosol. UMP:diphosphate phospho-alpha-D-ribosyltransferase (EC 2.4.2.9), encoded by fde5fbd4507f68a2eabc92fb449d9965_1029 and fde5fbd4507f68a2eabc92fb449d9965_1156.
- Phosphate + Uridine ⇌ Uracil + Ribose 1-phosphate in the cytosol. Uridine:phosphate alpha-D-ribosyltransferase (EC 2.4.2.2, 2.4.2.3), encoded by fde5fbd4507f68a2eabc92fb449d9965_715.
- Phosphate + Deoxyuridine ⇌ Uracil + deoxyribose-1-phosphate in the cytosol. deoxyuridine:orthophosphate 2-deoxy-D-ribosyltransferase (EC 2.4.2.1, 2.4.2.23, 2.4.2.3), encoded by fde5fbd4507f68a2eabc92fb449d9965_37.
- H2O + Cytidine ⇌ D-Ribose + Cytosine in the cytosol. Cytidine ribohydrolase (EC 3.2.2.3, 3.2.2.8), encoded by fde5fbd4507f68a2eabc92fb449d9965_1215.
- GTP + Uridine → GDP + H+ + UMP in the cytosol. GTP:uridine 5'-phosphotransferase (EC 2.7.1.48), encoded by fde5fbd4507f68a2eabc92fb449d9965_1268.
- ATP + Uridine → ADP + H+ + UMP in the cytosol. ATP:uridine 5'-phosphotransferase (EC 2.7.1.48), encoded by fde5fbd4507f68a2eabc92fb449d9965_1268.
- dATP + Cytidine ⇌ CMP + H+ + dADP in the cytosol. dATP:cytidine 5'-phosphotransferase (EC 2.7.1.48), encoded by fde5fbd4507f68a2eabc92fb449d9965_1072 or fde5fbd4507f68a2eabc92fb449d9965_1268.
- NADPH + H+ + trdox ⇌ NADP + trdrd in the cytosol. NADPH:oxidized-thioredoxin oxidoreductase (EC 1.6.4.5, 1.8.1.9), encoded by fde5fbd4507f68a2eabc92fb449d9965_347.
- ATP + CDP → ADP + CTP in the cytosol. ATP:CDP phosphotransferase (EC 2.7.4.6), no gene assigned.
- H2O + dCMP → Phosphate + Deoxycytidine in the cytosol. 2'-Deoxycytidine 5'-monophosphate phosphohydrolase (EC 3.1.3.-, 3.1.3.5), encoded by fde5fbd4507f68a2eabc92fb449d9965_1524 or fde5fbd4507f68a2eabc92fb449d9965_746.
- H2O + H+ + Deoxycytidine → NH3 + Deoxyuridine in the cytosol. Deoxycytidine aminohydrolase (EC 3.5.4.14, 3.5.4.5), encoded by fde5fbd4507f68a2eabc92fb449d9965_1307.
- ATP + Deoxyuridine → ADP + H+ + dUMP in the cytosol. ATP:deoxyuridine 5'-phosphotransferase (EC 2.7.1.21), no gene assigned.
- H2O + dUMP → Phosphate + Deoxyuridine in the cytosol. 2'-Deoxyuridine 5'-monophosphate phosphohydrolase (EC 3.1.3.5), encoded by fde5fbd4507f68a2eabc92fb449d9965_1524 or fde5fbd4507f68a2eabc92fb449d9965_746.
- 5-10-Methylenetetrahydrofolate + dUMP → dTMP + Dihydrofolate in the cytosol. 5,10-Methylenetetrahydrofolate:dUMP C-methyltransferase (EC 2.1.1.45), encoded by fde5fbd4507f68a2eabc92fb449d9965_137.
- H2O + dTMP → Phosphate + Thymidine in the cytosol. Thymidylate 5'-phosphohydrolase (EC 3.1.3.35, 3.1.3.5), encoded by fde5fbd4507f68a2eabc92fb449d9965_1524 or fde5fbd4507f68a2eabc92fb449d9965_746.
- H2O + S-Dihydroorotate ⇌ H+ + N-Carbamoyl-L-aspartate in the cytosol. (S)-Dihydroorotate amidohydrolase (EC 3.5.2.3), encoded by fde5fbd4507f68a2eabc92fb449d9965_238.
- H2O + CMP → Phosphate + Cytidine in the cytosol. Cytidine-5'-monophosphate phosphohydrolase (EC 3.1.3.5, 3.1.3.91), encoded by fde5fbd4507f68a2eabc92fb449d9965_1524 or fde5fbd4507f68a2eabc92fb449d9965_746.
- GTP + Cytidine → GDP + CMP + H+ in the cytosol. GTP:cytidine 5'-phosphotransferase (EC 2.7.1.-, 2.7.1.48), encoded by fde5fbd4507f68a2eabc92fb449d9965_1268.
- ATP + Cytidine → ADP + CMP + H+ in the cytosol. ATP:cytidine 5'-phosphotransferase (EC 2.7.1.-, 2.7.1.213, 2.7.1.48), encoded by fde5fbd4507f68a2eabc92fb449d9965_1268.
- UTP + Cytidine → UDP + CMP + H+ in the cytosol. UTP:cytidine 5'-phosphotransferase (EC 2.7.1.48), encoded by fde5fbd4507f68a2eabc92fb449d9965_1268.
- H2O + H+ + Cytidine → NH3 + Uridine in the cytosol. Cytidine aminohydrolase (EC 3.5.4.5), encoded by fde5fbd4507f68a2eabc92fb449d9965_1307.
- H2O + UppppU → UTP + H+ + UMP in the cytosol. P1,P4-bis(5'-uridyl)-tetraphosphate uridylohydrolase (EC 3.6.1.17), encoded by fde5fbd4507f68a2eabc92fb449d9965_1255.
- H2O + ATP + L-Glutamine + UTP → ADP + Phosphate + L-Glutamate + CTP + 2 H+ in the cytosol. UTP:L-glutamine amido-ligase (ADP-forming) (EC 6.3.4.2), encoded by fde5fbd4507f68a2eabc92fb449d9965_652.
- ATP + NH3 + UTP → ADP + Phosphate + CTP + 2 H+ in the cytosol. UTP:ammonia ligase(ADP-forming) (EC 6.3.4.2), encoded by fde5fbd4507f68a2eabc92fb449d9965_652.
- H2O + 2 ATP + L-Glutamine + H2CO3 → 2 ADP + Phosphate + L-Glutamate + 2 H+ + Carbamoylphosphate in the cytosol. hydrogen-carbonate:L-glutamine amido-ligase (ADP-forming, carbamate-phosphorylating) (EC 6.3.5.5), encoded by fde5fbd4507f68a2eabc92fb449d9965_1425 and fde5fbd4507f68a2eabc92fb449d9965_527.
- L-Aspartate + Carbamoylphosphate → Phosphate + H+ + N-Carbamoyl-L-aspartate in the cytosol. Carbamoyl-phosphate:L-aspartate carbamoyltransferase (EC 2.1.3.2), encoded by fde5fbd4507f68a2eabc92fb449d9965_408 or fde5fbd4507f68a2eabc92fb449d9965_85.
- NAD + S-Dihydroorotate ⇌ NADH + H+ + Orotate in the cytosol. (S)-dihydroorotate:NAD+ oxidoreductase (EC 1.3.1.14, 1.3.3.2), encoded by fde5fbd4507f68a2eabc92fb449d9965_107 or fde5fbd4507f68a2eabc92fb449d9965_787.
- PRPP + Orotate → PPi + H+ + Orotidylic acid in the cytosol. Orotidine-5'-phosphate:diphosphate phospho-alpha-D-ribosyl-transferase (EC 2.4.2.10), encoded by fde5fbd4507f68a2eabc92fb449d9965_1045.
- H+ + Orotidylic acid → CO2 + UMP in the cytosol. orotidine-5'-phosphate carboxy-lyase (UMP-forming) (EC 4.1.1.23), encoded by fde5fbd4507f68a2eabc92fb449d9965_833.
- H2O + Hydrouracil → H+ + 3-Ureidopropanoate in the cytosol. 5,6-Dihydrouracil amidohydrolase (EC 3.5.2.2), encoded by fde5fbd4507f68a2eabc92fb449d9965_406.
- H2O + Dihydrothymine → H+ + 3-Ureidoisobutyrate in the cytosol. 5,6-Dihydrothymine amidohydrolase (EC 3.5.2.2), encoded by fde5fbd4507f68a2eabc92fb449d9965_406.
- H2O + dUTP → PPi + 2 H+ + dUMP in the cytosol. dUTP nucleotidohydrolase (EC 3.6.1.19, 3.6.1.23), encoded by fde5fbd4507f68a2eabc92fb449d9965_1127.
- ATP + UDP → ADP + UTP in the cytosol. ATP:UDP phosphotransferase (EC 2.7.4.6), no gene assigned.